AGORA2 Staphylococcus aureus subsp aureus CIG1769: Cholesterol metabolism
Organism: Staphylococcus aureus subsp aureus CIG1769
6 reactions and 5 genes.

reaction | equation | compartment | EC | gene rule | PMID
Dimethylallyltranstransferase | Dimethylallyl diphosphate + Isopentenyl diphosphate => Geranyl diphosphate + Diphosphate | cytosol | 2.5.1.1 | unknown gene and DH39_RS14430 and unknown genes | -
Geranyltranstransferase | Geranyl diphosphate + Isopentenyl diphosphate => Farnesyl diphosphate + Diphosphate | cytosol | 2.5.1.10 | unknown gene and DH39_RS14430 and unknown genes | -
farnesyl-diphosphate:farnesyl-diphosphate farnesyltransferase (4,4-diapophytoene forming) | 2 Farnesyl diphosphate => Dehydrosqualene + 2 Diphosphate | cytosol | - | DH39_RS06915 | -
Farnesyltranstransferase | Farnesyl diphosphate + Isopentenyl diphosphate => 2-trans,6-trans,10-trans-geranylgeranyl diphosphate(3-) + Diphosphate | cytosol | 2.5.1.29 | DH39_RS14185 or DH39_RS14195 | -
Farnesyltranstransferase (Trans, Trans, Cis-Geranylgeranyl Diphosphate-Generating) | Farnesyl diphosphate + Isopentenyl diphosphate => Diphosphate + trans,trans,cis-Geranylgeranyl diphosphate | cytosol | 2.5.1.- | DH39_RS13525 | -
(R)-Mevalonate:NADP+ Oxidoreductase (Coa Acylating) | CoA + (R)-mevalonate + 2 NADP+ <=> 2 H+ + Hydroxymethylglutaryl-CoA + 2 NADPH | cytosol | 1.1.1.34 | - | -

Genes: DH39_RS14430, DH39_RS06915, DH39_RS14185, DH39_RS14195, DH39_RS13525